D-Glutamine and D-glutamate metabolism in Bifidobacterium animalis subsp. lactis Bi-07
Subsystem of Path2Models BMID000000142303, a genome-scale metabolic model of Bifidobacterium animalis subsp. lactis Bi-07. It holds 6 reactions and 9 genes.
The model assigns no subsystems; reactions are grouped by the KEGG pathway of their KEGG reaction, so a group may be only a fragment of its pathway. Arrows are two-way because the pipeline did not curate directions.

- H(+) + ADP + phosphate + UDP-N-acetylmuramoyl-L-alanyl-D-glutamate(4-) <=> UDP-N-acetylmuramoyl-L-alaninate(3-) + ATP + D-glutamate in the intracellular. UDP-N-acetylmuramoyl-L-alanine:D-glutamate ligase(ADP-forming) (EC 6.3.2.9), encoded by W91_1231.
- L-glutamate <=> D-glutamate in the intracellular. glutamate racemase (EC 5.1.1.3), encoded by W91_1295.
- H(+) + UDP-N-acetylmuramoyl-L-alaninate(3-) + ADP + phosphate <=> ATP + L-alanine zwitterion + UDP-N-acetyl-alpha-D-muramate in the intracellular. UDP-N-acetylmuramate:L-alanine ligase (ADP-forming) (EC 6.3.2.8), encoded by W91_1228.
- H2O + L-glutamine zwitterion <=> NH4(+) + L-glutamate in the intracellular. L-Glutamine amidohydrolase (EC 1.4.1.13, 1.4.7.1, 3.5.1.2, 3.5.1.38, 4.3.3.6, 6.3.5.4, 6.3.5.5), encoded by W91_0725 or W91_1249.
- H2O + NADP(+) + L-glutamate <=> H(+) + NH4(+) + 2-oxoglutarate + NADPH in the intracellular. L-Glutamate:NADP+ oxidoreductase (deaminating) (EC 1.4.1.13, 1.4.1.2, 1.4.1.3, 1.4.1.4), encoded by W91_0010 or W91_0262 or W91_0914 or W91_0915.
- H2O + NAD(+) + L-glutamate <=> H(+) + NADH(2-) + NH4(+) + 2-oxoglutarate in the intracellular. L-glutamate:NAD+ oxidoreductase (deaminating) (EC 1.4.1.2, 1.4.1.3, 1.4.1.4), encoded by W91_0010 or W91_0262 or W91_0914 or W91_0915.